Lactobacillus reuteri strain LR0 (Tjmoutinho/Lactobacillus): Ubiquinone and other terpenoid-quinone biosynthesis
Organism: Limosilactobacillus reuteri
10 reactions and 6 genes.
The model file names no subsystems; reactions are grouped by the subsystem or pathway that their identifiers have in BiGG, VMH, KEGG or MetaCyc, so a group may be only a fragment of its pathway.

reaction | equation | compartment | EC | gene rule | PMID
rxn00527_c: L-Tyrosine:2-oxoglutarate aminotransferase | 2-Oxoglutarate + L-Tyrosine <-> L-Glutamate + p-hydroxyphenylpyruvate | cytosol | 2.6.1.1, 2.6.1.5, 2.6.1.57 | 1598_._311_._peg_._1487 or 1598_._311_._peg_._2073 or 1598_._311_._peg_._630 | -
rxn02832_c: (1R,6R)-6-hydroxy-2-succinylcyclohexa-2,4-diene-1-carboxylate hydrolyase (2-succinylbenzoate-forming) | SHCHC -> H2O + Succinylbenzoate | cytosol | 4.2.1.113 | 1598_._311_._peg_._523 | -
rxn02831_c: O-Succinylbenzoate:CoA ligase (AMP-forming) | ATP + CoA + Succinylbenzoate -> PPi + AMP + H+ + Succinylbenzoyl-CoA | cytosol | 6.2.1.26 | 1598_._311_._peg_._1832 | -
rxn05024_c: 4-(2-carboxyphenyl)-4-oxobutanoyl-CoA dehydratase (cyclizing) | H+ + Succinylbenzoyl-CoA -> H2O + 1,4-Dihydroxy-2-naphthoyl-CoA | cytosol | 4.1.3.36 | 1598_._311_._peg_._1831 | -
rxn03397_c | S-Adenosyl-L-methionine + 2-Octaprenyl-6-methoxy-1,4-benzoquinone -> S-Adenosyl-homocysteine + H+ + 2-Octaprenyl-3-methyl-6-methoxy-1,4-benzoquinone | cytosol | 2.1.1.201 | - | -
rxn04139_c: 2-Octaprenyl-3-methyl-6-methoxy-1,4-benzoquinone ,NADPH2:oxygen oxidoreductase | NADPH + O2 + H+ + 2-Octaprenyl-3-methyl-6-methoxy-1,4-benzoquinone -> H2O + NADP + 2-Octaprenyl-3-methyl-5-hydroxy-6-methoxy-1,4-benzoquinone | cytosol | 1.14.13.- | - | -
rxn11946_c: 3-demethylubiquinone-9 3-o-methyltransferase | S-Adenosyl-L-methionine + 2-Octaprenyl-3-methyl-5-hydroxy-6-methoxy-1,4-benzoquinone -> S-Adenosyl-homocysteine + H+ + Ubiquinone-8 | cytosol | 2.1.1.64 | - | -
rxn03395_c: S-adenosyl-L-methionine:3-(all-trans-octaprenyl)benzene-1,2-diol 2-O-methyltransferase | S-Adenosyl-L-methionine + 2-Octaprenyl-6-hydroxyphenol -> S-Adenosyl-homocysteine + H+ + 2-Octaprenyl-6-methoxyphenol | cytosol | 2.1.1.222 | - | -
rxn03893_c: all-trans-octaprenyl-diphosphate:4-hydroxybenzoate 3-octaprenyltransferase | 4-Hydroxybenzoate + Farnesylfarnesylgeraniol -> PPi + H+ + 3-Octaprenyl-4-hydroxybenzoate | cytosol | 2.5.1.-, 2.5.1.39 | - | -
rxn03393_c: 3-octaprenyl-4-hydroxybenzoate carboxy-lyase | H+ + 3-Octaprenyl-4-hydroxybenzoate -> CO2 + 2-Octaprenylphenol | cytosol | 4.1.1.- | - | -